One subsystem of Path2Models BMID000000142800, a genome-scale metabolic model of Dehalobacter sp. CF: 17 reactions and 13 genes.
The model assigns no subsystems; reactions are grouped by the KEGG pathway of their KEGG reaction, so a group may be only a fragment of its pathway. Arrows are two-way because the pipeline did not curate directions.

1. 4-(2-carboxyphenyl)-4-oxobutanoyl-CoA dehydratase (cyclizing), EC 4.1.3.36
   H2O + 1,4-dihydroxy-2-naphthoyl-CoA(4-) <-> H(+) + 4-(2'-carboxyphenyl)-4-oxobutyryl-CoA  (intracellular)
   Genes: DCF50_p1091
   KEGG R07263

2. O-Succinylbenzoate:CoA ligase (AMP-forming), EC 6.2.1.26
   diphosphate(3-) + AMP + 4-(2'-carboxyphenyl)-4-oxobutyryl-CoA <-> CoA + 2-succinatobenzoate + ATP  (intracellular)
   Genes: DCF50_p1090
   KEGG R04030

3. (1R,6R)-6-hydroxy-2-succinylcyclohexa-2,4-diene-1-carboxylate hydrolyase (2-succinylbenzoate-forming), EC 4.2.1.113
   2-succinatobenzoate + H2O <-> (1R,6R)-2-(3-carboxylatopropanoyl)-6-hydroxycyclohexa-2,4-diene-1-carboxylate  (intracellular)
   Genes: DCF50_p1089
   KEGG R04031

4. 2-succinyl-6-hydroxy-2,4-cyclohexadiene-1-carboxylate synthase, EC 4.2.99.20
   (1R,6R)-2-(3-carboxylatopropanoyl)-6-hydroxycyclohexa-2,4-diene-1-carboxylate + pyruvate <-> 2-succinyl-5-enolpyruvyl-6-hydroxy-3-cyclohexene-1-carboxylate  (intracellular)
   Genes: DCF50_p1092
   KEGG R08166

5. 2-succinyl-5-enolpyruvyl-6-hydroxy-3-cyclohexene-1-carboxylate synthase, EC 2.2.1.9
   H(+) + 2-oxoglutarate + isochorismate(2-) <-> CO(2) + 2-succinyl-5-enolpyruvyl-6-hydroxy-3-cyclohexene-1-carboxylate  (intracellular)
   Genes: DCF50_p1093
   KEGG R08165

6. 4-hydroxy-3-polyprenylbenzoate carboxy-lyase, EC 4.1.1.-
   H(+) + 4-Hydroxy-3-polyprenylbenzoate <-> CO(2) + 2-Polyprenylphenol  (intracellular)
   Genes: DCF50_p1189
   KEGG R04985

7. 2-polyprenylphenol,NADPH:oxygen oxidoreductase (6-hydroxylating)
   H2O + NADP(+) + 2-Polyprenyl-6-hydroxyphenol <-> H(+) + dioxygen + 2-Polyprenylphenol + NADPH  (intracellular)
   Genes: DCF50_p1168
   KEGG R08768

8. R04987, EC 1.14.13.-
   3-(all-trans-octaprenyl)benzene-1,2-diol + H2O + NADP(+) <-> H(+) + 2-octaprenylphenol + dioxygen + NADPH  (intracellular)
   Genes: DCF50_p1168
   KEGG R04987

9. 3-octaprenyl-4-hydroxybenzoate carboxy-lyase, EC 4.1.1.-
   H(+) + 4-hydroxy-3-octaprenylbenzoate <-> CO(2) + 2-octaprenylphenol  (intracellular)
   Genes: DCF50_p1189
   KEGG R04986

10. all-trans-polyprenyl diphosphate:1,4-dihydroxy-2-naphthoate polyprenyltransferase, EC 2.5.1.74
   1,4-dihydroxy-2-naphthoate + all-trans-Octaprenyl diphosphate <-> diphosphate(3-) + CO(2) + 2-Demethylmenaquinone  (intracellular)
   Genes: DCF50_p2922
   KEGG R05617

11. S-adenosyl-L-methione:demethylmenaquinone methyltransferase, EC 2.1.1.163
   H(+) + S-adenosyl-L-homocysteine + Menaquinone <-> S-adenosyl-L-methionine + 2-Demethylmenaquinone  (intracellular)
   Genes: DCF50_p415
   KEGG R04993

12. R06859, EC 2.1.1.163
   H(+) + Phylloquinone + S-adenosyl-L-homocysteine <-> S-adenosyl-L-methionine + demethylphylloquinone  (intracellular)
   Genes: DCF50_p415
   KEGG R06859

13. R06858, EC 2.5.1.-
   1,4-dihydroxy-2-naphthoate + Phytyl diphosphate <-> diphosphate(3-) + CO(2) + demethylphylloquinone  (intracellular)
   Genes: DCF50_p2922
   KEGG R06858

14. R08774, EC 2.1.1.201
   S-adenosyl-L-homocysteine + 2-Polyprenyl-3-methyl-6-methoxy-1,4-benzoquinone <-> S-adenosyl-L-methionine + 2-Polyprenyl-6-methoxy-1,4-benzoquinone  (intracellular)
   Genes: DCF50_p415
   KEGG R08774

15. methyltransferase, EC 2.1.1.163, 2.1.1.201
   H(+) + S-adenosyl-L-homocysteine + 2-Octaprenyl-3-methyl-6-methoxy-1,4-benzoquinone <-> S-adenosyl-L-methionine + 6-methoxy-2-octaprenyl-1,4-benzoquinone  (intracellular)
   Genes: DCF50_p415
   KEGG R04990

16. chorismate hydroxymutase, EC 5.4.4.2, 5.4.99.6
   chorismate(2-) <-> isochorismate(2-)  (intracellular)
   Genes: DCF50_p1094
   KEGG R01717

17. L-tyrosine:2-oxoglutarate aminotransferase, EC 2.6.1.1, 2.6.1.5, 2.6.1.57, 2.6.1.9
   2-oxoglutarate + L-tyrosine zwitterion <-> 3-(4-hydroxyphenyl)pyruvate + L-glutamate  (intracellular)
   Genes: DCF50_p1853 or DCF50_p2764 or DCF50_p1433
   KEGG R00734

Genes: DCF50_p1092, DCF50_p1091, DCF50_p1090, DCF50_p1089, DCF50_p1093, DCF50_p1168, DCF50_p1189, DCF50_p1094, DCF50_p415, DCF50_p2922, DCF50_p1853, DCF50_p2764, DCF50_p1433

Subsystem: Ubiquinone and other terpenoid-quinone biosynthesis